One subsystem of KBase model GCF_001693385.1, a genome-scale metabolic model of Bradyrhizobium icense: 6 reactions and 13 genes.
The model file names no subsystems; reactions are grouped by the subsystem or pathway that their identifiers have in BiGG, VMH, KEGG or MetaCyc, so a group may be only a fragment of its pathway.

1. gamma-L-Glutamyl-L-cysteine:glycine ligase (ADP-forming), EC 6.3.2.3
   ATP + Glycine + gamma-Glutamylcysteine -> ADP + Phosphate + GSH + H+  (cytosol)
   Genes: LMTR13_RS00160

2. Glutathione:hydrogen-peroxide oxidoreductase, EC 1.11.1.9
   H2O2 + 2 GSH -> 2 H2O + Oxidized glutathione  (cytosol)
   Genes: LMTR13_RS06755 and LMTR13_RS22200

3. glutathione:NADP+ oxidoreductase, EC 1.6.4.2, 1.8.1.7
   NADP + 2 GSH <-> NADPH + H+ + Oxidized glutathione  (cytosol)
   Genes: LMTR13_RS14660

4. glutathione gamma-glutamylaminopeptidase, EC 2.3.2.2, 3.4.19.13
   H2O + GSH <-> L-Glutamate + Cys-Gly  (cytosol)
   Genes: LMTR13_RS38360 and LMTR13_RS28895 and LMTR13_RS06125 and LMTR13_RS32025 and LMTR13_RS34180

5. L-Glutamate:L-cysteine gamma-ligase (ADP-forming), EC 6.3.2.2
   ATP + L-Glutamate + L-Cysteine -> ADP + Phosphate + H+ + gamma-Glutamylcysteine  (cytosol)
   Genes: LMTR13_RS36060

6. L-cysteinylglycine dipeptidase, EC 3.4.11.1, 3.4.11.2, 3.4.11.23
   H2O + Cys-Gly <-> Glycine + L-Cysteine  (cytosol)
   Genes: LMTR13_RS02240 or LMTR13_RS22515 or LMTR13_RS35310

Genes: LMTR13_RS00160, LMTR13_RS36060, LMTR13_RS02240, LMTR13_RS22515, LMTR13_RS35310, LMTR13_RS06755, LMTR13_RS22200, LMTR13_RS38360, LMTR13_RS28895, LMTR13_RS06125, LMTR13_RS32025, LMTR13_RS34180, LMTR13_RS14660

Subsystem: Glutathione metabolism